Exchange/demand reaction in Streptococcus constellatus subsp constellatus SK53
Subsystem of AGORA2 Streptococcus constellatus subsp constellatus SK53, a genome-scale metabolic model of Streptococcus constellatus subsp constellatus SK53, version 2.01. It holds 129 reactions and 113 genes.

- ATP + H2O -> ADP + H+ + phosphate in the cytosol. Demand for ATP, Cytosolic, no gene assigned. MetaNetX MNXR892.
- -> DNA replication in the cytosol. DNA replication, encoded by g.24158.CDS.341 and g.24158.CDS.708 and unknown gene and g.24158.CDS.472 and g.24158.CDS.1618 and g.24158.CDS.1023 and g.24158.CDS.777 and g.24158.CDS.1717 and g.24158.CDS.126 and g.24158.CDS.303 and g.24158.CDS.684 and g.24158.CDS.299 and g.24158.CDS.1644 and g.24158.CDS.1110 and (g.24158.CDS.1005 or g.24158.CDS.1642) and g.24158.CDS.1761 and g.24158.CDS.0 and g.24158.CDS.462 and g.24158.CDS.627 and g.24158.CDS.283 and g.24158.CDS.1468 and g.24158.CDS.65 and g.24158.CDS.839.
- -> Protein biosynthesis in the cytosol. Protein biosynthesis, encoded by g.24158.CDS.1090 and g.24158.CDS.558 and g.24158.CDS.1610 and g.24158.CDS.1020 and g.24158.CDS.1131 and g.24158.CDS.1383 and g.24158.CDS.1674 and g.24158.CDS.158 and g.24158.CDS.1263 and g.24158.CDS.968 and g.24158.CDS.351 and g.24158.CDS.1716 and (g.24158.CDS.1552 or g.24158.CDS.417) and g.24158.CDS.1683 and g.24158.CDS.1359 and g.24158.CDS.1017 and g.24158.CDS.946 and g.24158.CDS.390 and g.24158.CDS.1565 and g.24158.CDS.1754 and g.24158.CDS.667 and g.24158.CDS.1188 and g.24158.CDS.1675 and g.24158.CDS.1777 and g.24158.CDS.1437 and unknown gene and g.24158.CDS.1518 and g.24158.CDS.1214 and g.24158.CDS.1476 and g.24158.CDS.77 and g.24158.CDS.297 and g.24158.CDS.630 and g.24158.CDS.984 and g.24158.CDS.128 and g.24158.CDS.1723 and g.24158.CDS.232 and g.24158.CDS.1807 and g.24158.CDS.1321 and g.24158.CDS.1109 and g.24158.CDS.200 and g.24158.CDS.328 and g.24158.CDS.473 and g.24158.CDS.563 and g.24158.CDS.913 and g.24158.CDS.1290 and g.24158.CDS.1179 and g.24158.CDS.1589 and unknown gene and g.24158.CDS.878 and g.24158.CDS.1658 and g.24158.CDS.1353 and g.24158.CDS.1441 and g.24158.CDS.847 and g.24158.CDS.1204 and g.24158.CDS.1124 and g.24158.CDS.598 and g.24158.CDS.235 and g.24158.CDS.655 and g.24158.CDS.1645 and g.24158.CDS.1438 and g.24158.CDS.1631 and unknown gene and g.24158.CDS.1142 and g.24158.CDS.723 and g.24158.CDS.1130 and g.24158.CDS.1095 and g.24158.CDS.1499 and g.24158.CDS.1152 and g.24158.CDS.237 and g.24158.CDS.1330 and g.24158.CDS.1246 and g.24158.CDS.1238 and g.24158.CDS.392 and g.24158.CDS.1025 and g.24158.CDS.1101 and g.24158.CDS.1791 and g.24158.CDS.10.
- -> RNA transcription in the cytosol. RNA transcription, encoded by g.24158.CDS.1148 and g.24158.CDS.560 and g.24158.CDS.344 and g.24158.CDS.1230 and g.24158.CDS.169 and g.24158.CDS.1425 and (g.24158.CDS.1753 or g.24158.CDS.1147) and g.24158.CDS.1666 and g.24158.CDS.903 and (g.24158.CDS.1475 or g.24158.CDS.1305) and g.24158.CDS.1592 and g.24158.CDS.424 and g.24158.CDS.397.
Boundary reactions, cytosol, leaves the system: 2-(Hydroxymethyl)phenol; 5-Methylthio-D-ribose; Hydroquinone; Sodium; L-homocysteine; teichuronic acid (GlcA + GalNac, 45 repeating unit).
Boundary reactions, cytosol, both ways: 4,5-dihydroxy-2,3-pentanedione; Produced biomass; Peptidoglycan polymer (n-1 subunits).
Boundary reactions, extracellular space, both ways: meso-2,6-Diaminoheptanedioate; 2-Demethylmenaquinone 8; L-dopa; 3-methyl-2-oxopentanoate; 4-Amino-5-hydroxymethyl-2-methylpyrimidine; 5-hydroxy-L-tryptophan; 7-Aminoclonazepam; Acetate; Acetaldehyde; N-acetyl-D-glucosamine; L-alanyl-L-aspartate; L-alanyl-L-glutamine; L-alanyl-L-glutamate; L-alanylglycine; L-alanyl-L-histidine; L-alanyl-L-leucine; L-alanyl-L-threonine; 7-Amino Nitrozepam; L-arabinose; Arbutin; L-arginine; L-asparagine; Biotin; calcium(2+); Cadmium; cellobiose; L-cysteinylglycine; Chloramphenicol; Chloride; Carbon dioxide; Co2+; Cu2+; L-cysteine; Clonazepam; Gemcitabine; 2,2-Difluorodeoxyuridine; Dopamine; Ethanol; Fe2+; Fe3+; Folate; Formate; D-Fructose; galactitol; D-Glucosamine; D-glucose; Glycyl-L-asparagine; Glycyl-L-aspartate; glycine betaine; Glycerol; Gly-Cys; Glycyl-L-glutamine; Glycyl-L-glutamate; Glycylleucine; Glycyl-L-methionine; Glycylphenylalanine; Glycylproline; Glycyl-L-tyrosine; Guanine; proton; Water; Hg2+; L-histidine; L-isoleucine; potassium; L-lactate; L-leucine; L-lysine; Maltose; Maltohexaose; maltotriose; D-Mannose; D-Methionine; L-methionine; L-methionyl-L-alanine; L-Methionine Sulfoxide; magnesium; Mn2+; D-Mannitol; Menaquinone 8; Sodium; Nicotinate; Nitrosochloramphenicol; Ammonium; Nitrazepam, Benzalin, Neozepam; O2; Ornithine; Lead; L-phenylalanine; Protoheme; hydrogenphosphate; (R)-Pantothenate; L-proline; Putrescine; Pyridoxamine; Pyridoxal; Pyridoxine; Ubiquinone-8; Riboflavin; Salicin; D-glucitol; L-serine; Siroheme; sulfate; Spermidine; Serotonin; Succinate; Sucrose; Thiamin; Thymidine; Trehalose; L-tryptophan; Tryptamine; uracil; L-valine; Zinc.

Genes: g.24158.CDS.341, g.24158.CDS.708, g.24158.CDS.472, g.24158.CDS.1618, g.24158.CDS.1023, g.24158.CDS.777, g.24158.CDS.1717, g.24158.CDS.126, g.24158.CDS.303, g.24158.CDS.684, g.24158.CDS.299, g.24158.CDS.1644, g.24158.CDS.1110, g.24158.CDS.1005, g.24158.CDS.1642, g.24158.CDS.1761, g.24158.CDS.0, g.24158.CDS.462, g.24158.CDS.627, g.24158.CDS.283, g.24158.CDS.1468, g.24158.CDS.65, g.24158.CDS.839, g.24158.CDS.1090, g.24158.CDS.558, g.24158.CDS.1610, g.24158.CDS.1020, g.24158.CDS.1131, g.24158.CDS.1383, g.24158.CDS.1674, g.24158.CDS.158, g.24158.CDS.1263, g.24158.CDS.968, g.24158.CDS.351, g.24158.CDS.1716, g.24158.CDS.1552, g.24158.CDS.417, g.24158.CDS.1683, g.24158.CDS.1359, g.24158.CDS.1017, g.24158.CDS.946, g.24158.CDS.390, g.24158.CDS.1565, g.24158.CDS.1754, g.24158.CDS.667, g.24158.CDS.1188, g.24158.CDS.1675, g.24158.CDS.1777, g.24158.CDS.1437, g.24158.CDS.1518, g.24158.CDS.1214, g.24158.CDS.1476, g.24158.CDS.77, g.24158.CDS.297, g.24158.CDS.630, g.24158.CDS.984, g.24158.CDS.128, g.24158.CDS.1723, g.24158.CDS.232, g.24158.CDS.1807, g.24158.CDS.1321, g.24158.CDS.1109, g.24158.CDS.200, g.24158.CDS.328, g.24158.CDS.473, g.24158.CDS.563, g.24158.CDS.913, g.24158.CDS.1290, g.24158.CDS.1179, g.24158.CDS.1589, g.24158.CDS.878, g.24158.CDS.1658, g.24158.CDS.1353, g.24158.CDS.1441, g.24158.CDS.847, g.24158.CDS.1204, g.24158.CDS.1124, g.24158.CDS.598, g.24158.CDS.235, g.24158.CDS.655, g.24158.CDS.1645, g.24158.CDS.1438, g.24158.CDS.1631, g.24158.CDS.1142, g.24158.CDS.723, g.24158.CDS.1130, g.24158.CDS.1095, g.24158.CDS.1499, g.24158.CDS.1152, g.24158.CDS.237, g.24158.CDS.1330, g.24158.CDS.1246, g.24158.CDS.1238, g.24158.CDS.392, g.24158.CDS.1025, g.24158.CDS.1101, g.24158.CDS.1791, g.24158.CDS.10, g.24158.CDS.1148, g.24158.CDS.560, g.24158.CDS.344, g.24158.CDS.1230, g.24158.CDS.169, g.24158.CDS.1425, g.24158.CDS.1753, g.24158.CDS.1147, g.24158.CDS.1666, g.24158.CDS.903, g.24158.CDS.1475, g.24158.CDS.1305, g.24158.CDS.1592, g.24158.CDS.424, g.24158.CDS.397